Lipopolysaccharide Biosynthesis / Recycling in Desulfocapsa sulfexigens DSM 10523
Subsystem of KBase model GCF_000341395.1, a genome-scale metabolic model of Desulfocapsa sulfexigens DSM 10523. It holds 10 reactions.
The model file names no subsystems; reactions are grouped by the subsystem or pathway that their identifiers have in BiGG, VMH, KEGG or MetaCyc, so a group may be only a fragment of its pathway.

reaction | equation | compartment | EC | gene rule | PMID
rxn08708_c0: LPS heptose kinase I (LPS core synthesis) | ATP + heptosyl-heptosyl-kdo2-lipidA → ADP + 4 H+ + phospho-heptosyl-heptosyl-kdo2-lipidA | cytosol | - | - | -
rxn08712_c0: heptosyltransferase III (LPS core synthesis) | ADP-L-glycero-D-manno-heptose + phospho-heptosyl-heptosyl-kdo2-lipidA → ADP + heptosyl-phospho-heptosyl-heptosyl-kdo2-lipidA | cytosol | - | - | -
rxn08709_c0: LPS heptose kinase II (LPS core synthesis) | ATP + heptosyl-phospho-heptosyl-heptosyl-kdo2-lipidA → ADP + H+ + phospho-heptosyl-phospho-heptosyl-heptosyl-kdo2-lipidA | cytosol | - | - | -
rxn08954_c0: 3-deoxy-D-manno-octulosonic acid transferase III (LPS core biosynthesis) | CMP-KDO + phospho-heptosyl-phospho-heptosyl-heptosyl-kdo2-lipidA → CMP + H+ + kdo-phospho-heptosyl-phospho-heptosyl-heptosyl-kdo2-lipidA | cytosol | - | - | -
rxn09225_c0: rhamnosyltransferase I (LPS core biosynthesis) | 4 H+ + dTDP-rhamnose + kdo-phospho-heptosyl-phospho-heptosyl-heptosyl-kdo2-lipidA → dTDP + inner core oligosaccharide lipid A | cytosol | - | - | -
rxn08618_c0: glucosyltransferase I (LPS core synthesis) | UDP-glucose + inner core oligosaccharide lipid A → UDP + 4 H+ + glucosyl-inner core oligosaccharide lipid A | cytosol | - | - | -
rxn08583_c0: galactosyltransferase I (LPS core synthesis) | UDP-glucose + glucosyl-inner core oligosaccharide lipid A → UDP + galactosyl-glucosyl-inner core oligosaccharide lipid A | cytosol | - | - | -
rxn08619_c0: glucosyltransferase II (LPS core synthesis) | UDP-glucose + galactosyl-glucosyl-inner core oligosaccharide lipid A → UDP + glucosyl-galactosyl-glucosyl-inner core oligosaccharide lipid A | cytosol | - | - | -
rxn08620_c0: glucosyltransferase III (LPS core synthesis) | UDP-glucose + glucosyl-galactosyl-glucosyl-inner core oligosaccharide lipid A → UDP + glucosyl-glucosyl-galactosyl-glucosyl-inner core oligosaccharide lipid A | cytosol | - | - | -
rxn08713_c0: heptosyltransferase IV (LPS core synthesis) | ADP-L-glycero-D-manno-heptose + glucosyl-glucosyl-galactosyl-glucosyl-inner core oligosaccharide lipid A → ADP + core oligosaccharide lipid A | cytosol | - | - | -